beta-Alanine metabolism in Verminephrobacter eiseniae
Subsystem of 364317.0 (lanl/friendlyNets), a genome-scale metabolic model of Verminephrobacter eiseniae. It holds 4 reactions and 16 genes.
The model file names no subsystems; reactions are grouped by the subsystem or pathway that their identifiers have in BiGG, VMH, KEGG or MetaCyc, so a group may be only a fragment of its pathway.

reaction | equation | compartment | EC | gene rule | PMID
rxn00501_c0: 3-Oxopropanoate:NAD+ oxidoreductase (decarboxylating, CoA-acetylating) | 3-Oxopropanoate + NAD + CoA ⇌ NADH + CO2 + Acetyl-CoA | cytosol | 1.2.1.18, 1.2.1.27 | WP_265304844.1 | -
rxn00656_c0: L-Alanine:3-oxopropanoate aminotransferase | L-Alanine + 3-Oxopropanoate ⇌ Pyruvate + beta-Alanine | cytosol | 2.6.1.18 | WP_232287976.1 or WP_265306187.1 or WP_265304593.1 or WP_265301299.1 | -
rxn00653_c0: 3-aminopropanal:NAD+ oxidoreductase | NADH + 2 H+ + beta-Alanine ⇌ 3-Aminopropanal + H2O + NAD | cytosol | 1.2.1.-, 1.2.1.19, 1.2.1.3 | WP_265300108.1 or WP_265304023.1 or WP_265304892.1 or WP_265307516.1 or WP_265307396.1 or WP_265304503.1 or WP_265304831.1 or WP_265307419.1 or WP_265297744.1 or WP_265304834.1 | -
rxn01791_c0: (R)-Pantoate:beta-alanine ligase (AMP-forming) | ATP + beta-Alanine + Pantoate → PPi + AMP + 2 H+ + PAN | cytosol | 6.3.2.1 | WP_265306826.1 | -

Genes: WP_265304844.1, WP_232287976.1, WP_265306187.1, WP_265304593.1, WP_265301299.1, WP_265300108.1, WP_265304023.1, WP_265304892.1, WP_265307516.1, WP_265307396.1, WP_265304503.1, WP_265304831.1, WP_265307419.1, WP_265297744.1, WP_265304834.1, WP_265306826.1